Pyruvate metabolism in Thermodesulfobium narugense DSM 14796
Subsystem of KBase model GCF_000212395.1, a genome-scale metabolic model of Thermodesulfobium narugense DSM 14796. It holds 5 reactions and 4 genes.
The model file names no subsystems; reactions are grouped by the subsystem or pathway that their identifiers have in BiGG, VMH, KEGG or MetaCyc, so a group may be only a fragment of its pathway.

reaction | equation | compartment | EC | gene rule | PMID
Acetyl phosphate phosphohydrolase | H2O + Acetylphosphate → Phosphate + Acetate + H+ | cytosol | 3.6.1.7 | THENA_RS09215 | -
(R)-S-Lactoylglutathione hydrolase | H2O + (R)-S-Lactoylglutathione → GSH + H+ + D-Lactate | cytosol | 3.1.2.6 | THENA_RS04920 | -
acetyl-CoA:glyoxylate C-acetyltransferase (thioester-hydrolysing, carboxymethyl-forming) | H2O + Acetyl-CoA + Glyoxalate → CoA + H+ + L-Malate | cytosol | 2.3.3.9, 4.1.3.2 | - | -
(S)-Malate:NADP+ oxidoreductase(oxaloacetate-decarboxylating) | NADP + L-Malate → NADPH + CO2 + Pyruvate | cytosol | 1.1.1.40 | THENA_RS00955 | -
ATP:pyruvate,phosphate phosphotransferase | ATP + Phosphate + Pyruvate ⇌ PPi + AMP + Phosphoenolpyruvate + 2 H+ | cytosol | 2.7.9.1 | THENA_RS07615 | -